One subsystem of reconA (resendislab/Modeling_Heterogeneity_Cancer_Metabolism_MICOM), a genome-scale metabolic model of Homo sapiens: 17 reactions and 2 genes.

1. CO2 peroxisomal transport
   CO2 [cytoplasm] <-> CO2 [peroxisome]

2. lipid, flip-flop intracellular transport
   2-trans,6-trans-farnesyl diphosphate(3-) [peroxisome] <-> 2-trans,6-trans-farnesyl diphosphate(3-) [endoplasmic reticulum]
   Evidence: PMID 12840657, 14713247, 12121718
   Note: cholesterol precursor, transport by "diffusion" -> actually beleived to be flip-flop mechanism (PMID: 12840657). See also Krisans (PMID: 14713247, PMID: 12121718) for synthesis of cholesterol pathway (why FRDP needs to be transported between ER and peroxisome) NJ

3. glyoxylate transport, peroxisomal
   glyoxylate [cytoplasm] <-> glyoxylate [peroxisome]
   Evidence: PMID 15240345

4. glycolate transport into peroxisome
   glycolate [cytoplasm] -> glycolate [peroxisome]
   Evidence: PMID 15240345

5. glycine passive transport to peroxisome
   glycine [cytoplasm] <-> glycine [peroxisome]
   Evidence: PMID 15240345

6. hydrogen peroxide peroxisomal transport via diffusion
   hydrogen peroxide [cytoplasm] <-> hydrogen peroxide [peroxisome]
   Evidence: PMID 2989289

7. H2O transport, peroxisomal
   H2O [cytoplasm] <-> H2O [peroxisome]

8. hydroxypyruate transport, peroxisomal
   3-hydroxypyruvate [cytoplasm] <-> 3-hydroxypyruvate [peroxisome]
   Evidence: PMID 12185464

9. H transporter, peroxisome
   H+ [cytoplasm] <-> H+ [peroxisome]

10. Isopentenyl diphosphate transport (peroxisome), EC 5.3.3.2
   isopentenyl diphosphate(3-) [peroxisome] <-> isopentenyl diphosphate(3-) [cytoplasm]
   Evidence: PMID 11111079

11. ammonia peroxisomal transport
   ammonium [cytoplasm] <-> ammonium [peroxisome]

12. O2  transport, peroxisomal
   dioxygen [cytoplasm] <-> dioxygen [peroxisome]

13. Phosphate transporter, peroxisome
   phosphate [cytoplasm] <-> phosphate [peroxisome]

14. Diphosphate transporter, peroxisome
   diphosphate(3-) [cytoplasm] <-> diphosphate(3-) [peroxisome]

15. L-serine transport, peroxisomal
   L-serine [cytoplasm] <-> L-serine [peroxisome]
   Evidence: PMID 10347152

16. MCT 1 Transport reaction
   (R)-mevalonate [cytoplasm] <-> (R)-mevalonate [peroxisome]
   Genes: SLC16A1
   Evidence: PMID 17180682

17. Mitochondrial Carrier (MC) TCDB:2.A.29.7.2
   2-oxoglutarate(2-) [cytoplasm] + isocitrate(3-) [mitochondrion] <-> 2-oxoglutarate(2-) [mitochondrion] + isocitrate(3-) [cytoplasm]
   Genes: SLC25A1
   Evidence: PMID 14598172, 16919238, 17173541, 18406340, 8132483

Genes: SLC16A1, SLC25A1

Subsystem: Transport, peroxisomal